GCA_000828055.2 (dienerlab/2026_strain_course): D-arabinose degradation I
Organism: an organism or community that the file does not name
7 reactions and 21 genes.

- H2O + NAD + Glycolaldehyde <=> 2 H+ + NADH + Glycolate in the cytosol. glycolaldehyde:NAD+ oxidoreductase (EC 1.2.1.21), encoded by CP010523_2_1108 or CP010523_2_1277 or CP010523_2_2298 or CP010523_2_2304 or CP010523_2_2598 or CP010523_2_2751 or CP010523_2_2806 or CP010523_2_3358 or CP010523_2_3364 or CP010523_2_3783 or CP010523_2_3837 or CP010523_2_4123 or CP010523_2_4450 or CP010523_2_4470.
- D-Arabinose <=> D-Ribulose in the cytosol. D-arabinose aldose-ketose-isomerase (EC 5.3.1.3), encoded by CP010523_2_941.
- L-Fucose <=> L-Fuculose in the cytosol. L-fucose aldose-ketose-isomerase (EC 5.3.1.25), encoded by CP010523_2_941.
- ATP + L-Fuculose => H+ + ADP + L-Fuculose1-phosphate in the cytosol. ATP:L-fuculose 1-phosphotransferase (EC 2.7.1.51), encoded by CP010523_2_4998 or CP010523_2_940.
- L-Fuculose1-phosphate <=> Glycerone-phosphate + L-Lactaldehyde in the cytosol. L-Fuculose-1-phosphate lactaldehyde-lyase (EC 4.1.2.17), encoded by CP010523_2_1119 or CP010523_2_2639 or CP010523_2_942 or CP010523_2_943.
- H2O + NAD + L-Lactaldehyde => 2 H+ + NADH + L-Lactate in the cytosol. (S)-lactaldehyde:NAD+ oxidoreductase (EC 1.2.1.21), encoded by CP010523_2_1108 or CP010523_2_1277 or CP010523_2_2298 or CP010523_2_2304 or CP010523_2_2598 or CP010523_2_2751 or CP010523_2_2806 or CP010523_2_3358 or CP010523_2_3364 or CP010523_2_3783 or CP010523_2_3837 or CP010523_2_4123 or CP010523_2_4450 or CP010523_2_4470.
- D-Arabinose <=> alpha-D-Ribulose in the cytosol. D-arabinose aldose-ketose-isomerase (EC 5.3.1.3), encoded by CP010523_2_941.